Latilactobacillus_curvatus_ELA204096_testmultiplegenomes (TheMEMOLab/SalmonMicrobialGenomeAtlas_SMGA): Fatty acid biosynthesis
Organism: Latilactobacillus curvatus
6 reactions and 2 genes.
The model file names no subsystems; reactions are grouped by the subsystem or pathway that their identifiers have in BiGG, VMH, KEGG or MetaCyc, so a group may be only a fragment of its pathway.

- H2O + Palmitoyl-ACP (n-C16:0ACP) => ACP + Hexadecanoate (n-C16:0) in the cytosol. Oleoyl acyl carrier protein hydrolase (EC 2.3.1.85, 3.1.2.14), encoded by Latilactobacillus_curvatus_ELA204096__testmultiplegenomes.RAST.CDS.621.
- Acetyl-CoA + ACP <=> CoA + Acetyl-ACP in the cytosol. acetyl CoA acyl carrier protein S acetyltransferase (EC 2.3.1.179, 2.3.1.180, 2.3.1.38), encoded by Latilactobacillus_curvatus_ELA204096__testmultiplegenomes.RAST.CDS.1511.
- H+ + ACP + Malonyl CoA <=> CoA + Malonyl-[acyl-carrier protein] in the cytosol. Malonyl CoA acyl carrier protein S malonyltransferase (EC 2.3.1.39, 2.3.1.85, 2.3.1.86), encoded by Latilactobacillus_curvatus_ELA204096__testmultiplegenomes.RAST.CDS.1511.
- H2O + Dodecanoyl-ACP (n-C12:0ACP) => H+ + ACP + Dodecanoate (n-C12:0) in the cytosol. Dodecanoyl acyl carrier protein hydrolase (EC 3.1.2.14, 3.1.2.21), encoded by Latilactobacillus_curvatus_ELA204096__testmultiplegenomes.RAST.CDS.621.
- H2O + Decanoyl-ACP (n-C10:0ACP) => H+ + ACP + Decanoate (n-C10:0) in the cytosol. R08158 (EC 3.1.2.-, 3.1.2.14), encoded by Latilactobacillus_curvatus_ELA204096__testmultiplegenomes.RAST.CDS.621.
- H2O + Octanoyl-ACP (n-C8:0ACP) => H+ + ACP + Octanoate (n-C8:0) in the cytosol. R08157 (EC 3.1.2.-, 3.1.2.14), encoded by Latilactobacillus_curvatus_ELA204096__testmultiplegenomes.RAST.CDS.621.